One subsystem of Lactobacillus reuteri strain KLR3005 (Tjmoutinho/Lactobacillus), a genome-scale metabolic model of Limosilactobacillus reuteri: 9 reactions and 7 genes.
The model file names no subsystems; reactions are grouped by the subsystem or pathway that their identifiers have in BiGG, VMH, KEGG or MetaCyc, so a group may be only a fragment of its pathway.

reaction | equation | compartment | EC | gene rule | PMID
sn-Glycero-3-phosphocholine glycerophosphohydrolase | H2O + Glycerophosphocholine -> H+ + Glycerol-3-phosphate + Choline | cytosol | 3.1.4.2, 3.1.4.46 | 1598_._302_._peg_._1128 | -
sn-Glycerol-3-phosphate:NADP+ 2-oxidoreductase | NADP + Glycerol-3-phosphate <-> NADPH + H+ + Glycerone-phosphate | cytosol | 1.1.1.94 | 1598_._302_._peg_._490 or 1598_._302_._peg_._490 | -
sn-Glycerol-3-phosphate:NAD+ 2-oxidoreductase | NAD + Glycerol-3-phosphate <-> NADH + H+ + Glycerone-phosphate | cytosol | 1.1.1.8, 1.1.1.94 | 1598_._302_._peg_._490 or 1598_._302_._peg_._490 | -
Acyl-CoA:glycerone-phosphate O-acyltransferase | Glycerone-phosphate + Acyl-CoA <-> CoA + Acylglycerone phosphate | cytosol | 2.3.1.42 | 1598_._302_._peg_._943 | -
sn-Glycero-3-phosphoethanolamine glycerophosphohydrolase | H2O + Glycerophosphoethanolamine <-> H+ + Glycerol-3-phosphate + Aminoethanol | cytosol | 3.1.4.2, 3.1.4.46 | 1598_._302_._peg_._1128 | -
CTP:sn-glycerol-3-phosphate cytidylyltransferase | CTP + Glycerol-3-phosphate -> PPi + CDPglycerol | cytosol | 2.7.7.39 | - | -
ethanolamine ammonia-lyase (acetaldehyde-forming) | Aminoethanol <-> NH3 + Acetaldehyde | cytosol | 4.3.1.7 | 1598_._302_._peg_._719 | -
ATP:choline phosphotransferase | ATP + Choline <-> ADP + H+ + Phosphocholine | cytosol | 2.7.1.32 | 1598_._302_._peg_._1378 or 1598_._302_._peg_._173 | -
CTP:ethanolamine-phosphate cytidylyltransferase | CTP + Phosphoethanolamine <-> PPi + CDPethanolamine | cytosol | 2.7.7.14 | 1598_._302_._peg_._1266 | -

Genes: 1598_._302_._peg_._719, 1598_._302_._peg_._490, 1598_._302_._peg_._1128, 1598_._302_._peg_._1266, 1598_._302_._peg_._1378, 1598_._302_._peg_._173, 1598_._302_._peg_._943

Subsystem: Glycerophospholipid metabolism